Fatty acid biosynthesis in Homo sapiens
Subsystem of ecModel (SysBioChalmers/EnzymeConstrained_humanModels), a genome-scale metabolic model of Homo sapiens. It holds 114 reactions and 18 genes.

1. Fatty Acyl Coenzyme A Desaturase (N-C22:4CoA -> N-C22:5CoA) (DESAT22_1p), EC 1.14.19.1
   H+ + NADH + O2 + (7Z,10Z,13Z,16Z)-docosatetraenoyl-CoA → (4Z,7Z,10Z,13Z,16Z)-docosapentaenoyl-CoA + 2 H2O + NAD+  (peroxisome)

2. (arm) (arm_HMR_0709)
   H2O + palmitoyl-CoA → pmet_HMR_0709  (peroxisome)
   Genes: ACOT7 or ACOT2 or PPT1 or ACOT1 or PPT2 or EGFL8

3. (No1) (HMR_0709No1)
   pmet_HMR_0709 [peroxisome] + 0.0075075 prot_O00154 [extracellular] → CoA [peroxisome] + H+ [peroxisome] + palmitate [peroxisome]
   Genes: ACOT7

4. (No2) (HMR_0709No2)
   0.0075075 prot_P49753 [extracellular] + pmet_HMR_0709 [peroxisome] → CoA [peroxisome] + H+ [peroxisome] + palmitate [peroxisome]
   Genes: ACOT2

5. (No3) (HMR_0709No3)
   pmet_HMR_0709 [peroxisome] + 2.442e-05 prot_P50897 [extracellular] → CoA [peroxisome] + H+ [peroxisome] + palmitate [peroxisome]
   Genes: PPT1

6. (No4) (HMR_0709No4)
   pmet_HMR_0709 [peroxisome] + 0.0075075 prot_Q86TX2 [extracellular] → CoA [peroxisome] + H+ [peroxisome] + palmitate [peroxisome]
   Genes: ACOT1

7. (No5) (HMR_0709No5)
   pmet_HMR_0709 [peroxisome] + 1.6734e-05 prot_Q9UMR5 [extracellular] → CoA [peroxisome] + H+ [peroxisome] + palmitate [peroxisome]
   Genes: PPT2

8. (No1) (HMR_2172No1)
   dodecanoyl-[ACP] [cytosol] + H2O [cytosol] + 6.6138e-11 prot_P49327 [extracellular] → [ACP] [cytosol] + H+ [cytosol] + lauric acid [cytosol]
   Genes: FASN

9. (No1) (HMR_2150No1)
   [ACP] [cytosol] + acetyl-CoA [cytosol] + 0.00010288 prot_P49327 [extracellular] → acetyl-[ACP] [cytosol] + CoA [cytosol]
   Genes: FASN

10. Acyl-[Acyl-Carrier-Protein]:Malonyl-[Acyl-Carrier-Protein] C-Acyltransferase (Decarboxylating) Fatty Acid Biosynthesis (No1) (r0678No1)
   acetyl-[ACP] [cytosol] + H+ [cytosol] + malonyl-[ACP] [cytosol] + 6.6138e-11 prot_P49327 [extracellular] → [ACP] [cytosol] + acetoacetyl-[ACP] [cytosol] + CO2 [cytosol]
   Genes: FASN

11. (arm) (arm_HMR_2151)
   [ACP] + malonyl-CoA → pmet_HMR_2151  (cytosol)
   Genes: MCAT or FASN

12. (No1) (HMR_2151No1)
   pmet_HMR_2151 [cytosol] + 2.7778e-06 prot_Q8IVS2 [extracellular] → CoA [cytosol] + malonyl-[ACP] [cytosol]
   Genes: MCAT

13. Dodecanoyl-[Acyl-Carrier-Protein]:Malonyl-[Acyl-Carrier-Protein] C-Acyltransferase (Decarboxylating) Fatty Acid Biosynthesis (No1) (r0713No1)
   dodecanoyl-[ACP] [cytosol] + H+ [cytosol] + malonyl-[ACP] [cytosol] + 6.6138e-11 prot_P49327 [extracellular] → [ACP] [cytosol] + 3-oxotetradecanoyl-[ACP] [cytosol] + CO2 [cytosol]
   Genes: FASN

14. Butyryl-[Acyl-Carrier Protein]:Malonyl-[Acyl-Carrier-Protein] C-Acyltransferase (Decarboxylating) Fatty Acid Biosynthesis (No1) (r0760No1)
   butyryl-[ACP] [cytosol] + H+ [cytosol] + malonyl-[ACP] [cytosol] + 6.6138e-11 prot_P49327 [extracellular] → [ACP] [cytosol] + 3-oxohexanoyl-[ACP] [cytosol] + CO2 [cytosol]
   Genes: FASN

15. Hexanoyl-[Acyl-Carrier Protein]:Malonyl-[Acyl-Carrier-Protein] C-Acyltransferase (Decarboxylating) Fatty Acid Biosynthesis (No1) (r0764No1)
   H+ [cytosol] + hexanoyl-[ACP] [cytosol] + malonyl-[ACP] [cytosol] + 6.6138e-11 prot_P49327 [extracellular] → [ACP] [cytosol] + 3-oxooctanoyl-[ACP] [cytosol] + CO2 [cytosol]
   Genes: FASN

16. Octanoyl-[Acyl-Carrier Protein]:Malonyl-[Acyl-Carrier-Protein] C-Acyltransferase (Decarboxylating) Fatty Acid Biosynthesis (No1) (r0766No1)
   H+ [cytosol] + malonyl-[ACP] [cytosol] + octanoyl-[ACP] [cytosol] + 6.6138e-11 prot_P49327 [extracellular] → [ACP] [cytosol] + 3-oxodecanoyl-[ACP] [cytosol] + CO2 [cytosol]
   Genes: FASN

17. Decanoyl-[Acyl-Carrier Protein]:Malonyl-[Acyl-Carrier-Protein] C-Acyltransferase (Decarboxylating) Fatty Acid Biosynthesis (No1) (r0768No1)
   decanoyl-[ACP] [cytosol] + H+ [cytosol] + malonyl-[ACP] [cytosol] + 6.6138e-11 prot_P49327 [extracellular] → [ACP] [cytosol] + 3-oxododecanoyl-[ACP] [cytosol] + CO2 [cytosol]
   Genes: FASN

18. Tetradecanoyl-[Acyl-Carrier Protein]:Malonyl-[Acyl-Carrier-Protein] C-Acyltransferase (Decarboxylating) Fatty Acid Biosynthesis (No1) (r0772No1)
   H+ [cytosol] + malonyl-[ACP] [cytosol] + tetradecanoyl-[ACP] [cytosol] + 6.6138e-11 prot_P49327 [extracellular] → [ACP] [cytosol] + 3-oxohexadecanoyl-[ACP] [cytosol] + CO2 [cytosol]
   Genes: FASN

19. 3-Oxoacyl-Acp Synthase, Mitochondrial Polyunsaturated Fatty Acid Biosynthesis (No1) (r1313No1)
   H+ [cytosol] + hexadecanoyl-[ACP] [cytosol] + malonyl-[ACP] [cytosol] + 5.0413e-07 prot_Q9NWU1 [extracellular] → [ACP] [cytosol] + CO2 [cytosol] + 3-Oxostearoyl-ACP [cytosol]
   Genes: OXSM

20. Fatty Acid Synthase Polyunsaturated Fatty Acid Biosynthesis (No1) (r1314No1)
   H+ [cytosol] + NADPH [cytosol] + 3-Oxostearoyl-ACP [cytosol] + 8.0585e-07 prot_P49327 [extracellular] → NADP+ [cytosol] + 3-Hydroxystearoyl-ACP [cytosol]
   Genes: FASN

21. Fatty Acid Synthase Polyunsaturated Fatty Acid Biosynthesis (No1) (r1315No1)
   3-Hydroxystearoyl-ACP [cytosol] + 6.6138e-11 prot_P49327 [extracellular] → H2O [cytosol] + (2E)-Octadecenoyl-ACP [cytosol]
   Genes: FASN

22. Fatty Acid Synthase Polyunsaturated Fatty Acid Biosynthesis (No1) (r1316No1)
   H+ [cytosol] + NADPH [cytosol] + (2E)-Octadecenoyl-ACP [cytosol] + 8.0585e-07 prot_P49327 [extracellular] → NADP+ [cytosol] + Stearoyl-ACP [cytosol]
   Genes: FASN

23. (No2) (HMR_2151No2)
   0.00010288 prot_P49327 [extracellular] + pmet_HMR_2151 [cytosol] → CoA [cytosol] + malonyl-[ACP] [cytosol]
   Genes: FASN

24. (No1) (HMR_2177No1)
   H2O [cytosol] + tetradecanoyl-[ACP] [cytosol] + 6.6138e-11 prot_P49327 [extracellular] → [ACP] [cytosol] + H+ [cytosol] + myristic acid [cytosol]
   Genes: FASN

25. (No1) (HMR_2182No1)
   H2O [cytosol] + hexadecanoyl-[ACP] [cytosol] + 6.6138e-11 prot_P49327 [extracellular] → [ACP] [cytosol] + H+ [cytosol] + palmitate [cytosol]
   Genes: FASN

26. (No1) (HMR_2248No1)
   H2O [cytosol] + tridecanoyl-[ACP] [cytosol] + 6.6138e-11 prot_P49327 [extracellular] → [ACP] [cytosol] + tridecylic acid [cytosol]
   Genes: FASN

27. (No1) (HMR_2253No1)
   H2O [cytosol] + pentadecanoyl-[ACP] [cytosol] + 6.6138e-11 prot_P49327 [extracellular] → [ACP] [cytosol] + pentadecylic acid [cytosol]
   Genes: FASN

28. (No1) (HMR_2258No1)
   H2O [cytosol] + heptadecanoyl-[ACP] [cytosol] + 6.6138e-11 prot_P49327 [extracellular] → [ACP] [cytosol] + margaric acid [cytosol]
   Genes: FASN

29. Palmitoyl Coenzyme A Desaturase (N-C16:0CoA -> N-C16:1CoA) (No1) (DESAT16_2No1)
   H+ [cytosol] + NADH [cytosol] + O2 [cytosol] + palmitoyl-CoA [cytosol] + 0.00079365 prot_O00767 [extracellular] → 2 H2O [cytosol] + NAD+ [cytosol] + palmitoleoyl-CoA [cytosol]
   Genes: SCD

30. RE3241C (arm) (arm_RE3241C)
   H+ + malonyl-CoA + palmitoleoyl-CoA → pmet_RE3241C  (cytosol)
   Genes: ELOVL5 or ELOVL4 or ELOVL6 or ELOVL2

31. RE3241C (No1) (RE3241CNo1)
   0.00010288 prot_Q9NYP7 [extracellular] + pmet_RE3241C [cytosol] → CO2 [cytosol] + CoA [cytosol] + 3-Oxo-Cis-9-Octadecenoyl Coenzyme A [cytosol]
   Genes: ELOVL5

32. RE3241C (No2) (RE3241CNo2)
   0.00010288 prot_Q9GZR5 [extracellular] + pmet_RE3241C [cytosol] → CO2 [cytosol] + CoA [cytosol] + 3-Oxo-Cis-9-Octadecenoyl Coenzyme A [cytosol]
   Genes: ELOVL4

33. RE3241C (No3) (RE3241CNo3)
   0.00010288 prot_Q9H5J4 [extracellular] + pmet_RE3241C [cytosol] → CO2 [cytosol] + CoA [cytosol] + 3-Oxo-Cis-9-Octadecenoyl Coenzyme A [cytosol]
   Genes: ELOVL6

34. RE3241C (No4) (RE3241CNo4)
   0.00010288 prot_Q9NXB9 [extracellular] + pmet_RE3241C [cytosol] → CO2 [cytosol] + CoA [cytosol] + 3-Oxo-Cis-9-Octadecenoyl Coenzyme A [cytosol]
   Genes: ELOVL2

35. Fatty Acyl Coenzyme A Desaturase (N-C18:2CoA -> N-C18:3CoA) (No1) (DESAT18_10No1)
   H+ [cytosol] + linolenoyl-CoA [cytosol] + NADH [cytosol] + O2 [cytosol] + 0.0073409 prot_O95864 [extracellular] → (6Z,9Z,12Z,15Z)-octadecatetraenoyl-CoA [cytosol] + 2 H2O [cytosol] + NAD+ [cytosol]
   Genes: FADS2

36. Fatty-Acyl Coenzyme A Elongation (N-C20:4CoA) (arm) (arm_FAEL184)
   (6Z,9Z,12Z,15Z)-octadecatetraenoyl-CoA + 5 H+ + malonyl-CoA + 4 NADPH + O2 → pmet_FAEL184  (cytosol)
   Genes: ELOVL5 or ELOVL4 or ELOVL6 or ELOVL2

37. Fatty-Acyl Coenzyme A Elongation (N-C20:4CoA) (No1) (FAEL184No1)
   0.00010288 prot_Q9NYP7 [extracellular] + pmet_FAEL184 [cytosol] → (8Z,11Z,14Z,17Z)-eicosatetraenoyl-CoA [cytosol] + CO2 [cytosol] + CoA [cytosol] + 3 H2O [cytosol] + 4 NADP+ [cytosol]
   Genes: ELOVL5

38. Fatty Acyl Coenzyme A Desaturase (N-C20:4CoA -> N-C20:5CoA) (No1) (DESAT20_2No1)
   (8Z,11Z,14Z,17Z)-eicosatetraenoyl-CoA [cytosol] + H+ [cytosol] + NADH [cytosol] + O2 [cytosol] + 0.00079365 prot_O60427 [extracellular] → (5Z,8Z,11Z,14Z,17Z)-eicosapentaenoyl-CoA [cytosol] + 2 H2O [cytosol] + NAD+ [cytosol]
   Genes: FADS1

39. Fatty-Acyl Coenzyme A Elongation (N-C20:5CoA) (arm) (arm_FAEL205)
   (5Z,8Z,11Z,14Z,17Z)-eicosapentaenoyl-CoA + 5 H+ + malonyl-CoA + 4 NADPH + O2 → pmet_FAEL205  (cytosol)
   Genes: ELOVL5 or ELOVL4 or ELOVL6 or ELOVL2

40. Fatty-Acyl Coenzyme A Elongation (N-C20:5CoA) (No1) (FAEL205No1)
   0.00010288 prot_Q9NYP7 [extracellular] + pmet_FAEL205 [cytosol] → (7Z,10Z,13Z,16Z,19Z)-docosapentaenoyl-CoA [cytosol] + CO2 [cytosol] + CoA [cytosol] + 3 H2O [cytosol] + 4 NADP+ [cytosol]
   Genes: ELOVL5

41. Fatty-Acyl Coenzyme A Elongation (N-C20:5CoA) (No2) (FAEL205No2)
   0.00010288 prot_Q9GZR5 [extracellular] + pmet_FAEL205 [cytosol] → (7Z,10Z,13Z,16Z,19Z)-docosapentaenoyl-CoA [cytosol] + CO2 [cytosol] + CoA [cytosol] + 3 H2O [cytosol] + 4 NADP+ [cytosol]
   Genes: ELOVL4

42. Fatty-Acyl Coenzyme A Elongation (N-C20:5CoA) (No3) (FAEL205No3)
   0.00010288 prot_Q9H5J4 [extracellular] + pmet_FAEL205 [cytosol] → (7Z,10Z,13Z,16Z,19Z)-docosapentaenoyl-CoA [cytosol] + CO2 [cytosol] + CoA [cytosol] + 3 H2O [cytosol] + 4 NADP+ [cytosol]
   Genes: ELOVL6

43. Fatty-Acyl Coenzyme A Elongation (N-C20:5CoA) (No4) (FAEL205No4)
   0.00010288 prot_Q9NXB9 [extracellular] + pmet_FAEL205 [cytosol] → (7Z,10Z,13Z,16Z,19Z)-docosapentaenoyl-CoA [cytosol] + CO2 [cytosol] + CoA [cytosol] + 3 H2O [cytosol] + 4 NADP+ [cytosol]
   Genes: ELOVL2

44. Fatty-Acyl Coenzyme A Elongation (N-C20:4CoA) (No2) (FAEL184No2)
   0.00010288 prot_Q9GZR5 [extracellular] + pmet_FAEL184 [cytosol] → (8Z,11Z,14Z,17Z)-eicosatetraenoyl-CoA [cytosol] + CO2 [cytosol] + CoA [cytosol] + 3 H2O [cytosol] + 4 NADP+ [cytosol]
   Genes: ELOVL4

45. Fatty-Acyl Coenzyme A Elongation (N-C20:4CoA) (No3) (FAEL184No3)
   0.00010288 prot_Q9H5J4 [extracellular] + pmet_FAEL184 [cytosol] → (8Z,11Z,14Z,17Z)-eicosatetraenoyl-CoA [cytosol] + CO2 [cytosol] + CoA [cytosol] + 3 H2O [cytosol] + 4 NADP+ [cytosol]
   Genes: ELOVL6

46. Fatty-Acyl Coenzyme A Elongation (N-C20:4CoA) (No4) (FAEL184No4)
   0.00010288 prot_Q9NXB9 [extracellular] + pmet_FAEL184 [cytosol] → (8Z,11Z,14Z,17Z)-eicosatetraenoyl-CoA [cytosol] + CO2 [cytosol] + CoA [cytosol] + 3 H2O [cytosol] + 4 NADP+ [cytosol]
   Genes: ELOVL2

47. Stearoyl Coenzyme A Desaturase (N-C18:0CoA -> N-C18:1CoA) (No1) (DESAT18_3No1)
   H+ [cytosol] + NADH [cytosol] + O2 [cytosol] + stearoyl-CoA [cytosol] + 0.00079365 prot_O00767 [extracellular] → 2 H2O [cytosol] + NAD+ [cytosol] + oleoyl-CoA [cytosol]
   Genes: SCD

48. Fatty Acyl Coenzyme A Desaturase (N-C18:1CoA -> N-C18:2CoA) (No1) (DESAT18_6No1)
   H+ [cytosol] + NADH [cytosol] + O2 [cytosol] + oleoyl-CoA [cytosol] + 0.0073409 prot_O95864 [extracellular] → (6Z,9Z)-octadecadienoyl-CoA [cytosol] + 2 H2O [cytosol] + NAD+ [cytosol]
   Genes: FADS2

49. Stearoyl Coenzyme A Desaturase (N-C18:0CoA -> N-C18:1CoA) (No1) (DESAT18_4No1)
   H+ [cytosol] + NADH [cytosol] + O2 [cytosol] + stearoyl-CoA [cytosol] + 0.00079365 prot_O00767 [extracellular] → 2 H2O [cytosol] + NAD+ [cytosol] + 11-Octadecenoyl Coenzyme A [cytosol]
   Genes: SCD

50. Fatty Acyl Coenzyme A Desaturase (N-C18:1CoA -> N-C18:2CoA) (No1) (DESAT18_7No1)
   H+ [cytosol] + NADH [cytosol] + O2 [cytosol] + 11-Octadecenoyl Coenzyme A [cytosol] + 0.0073409 prot_O95864 [extracellular] → (6Z,9Z)-octadecadienoyl-CoA [cytosol] + 2 H2O [cytosol] + NAD+ [cytosol]
   Genes: FADS2

51. Stearoyl Coenzyme A Desaturase (N-C18:0CoA -> N-C18:1CoA) (No1) (DESAT18_5No1)
   H+ [cytosol] + NADH [cytosol] + O2 [cytosol] + stearoyl-CoA [cytosol] + 0.00079365 prot_O00767 [extracellular] → (2E)-octadecenoyl-CoA [cytosol] + 2 H2O [cytosol] + NAD+ [cytosol]
   Genes: SCD

52. Fatty Acyl Coenzyme A Desaturase (N-C18:1CoA -> N-C18:2CoA) (No1) (DESAT18_8No1)
   (2E)-octadecenoyl-CoA [cytosol] + H+ [cytosol] + NADH [cytosol] + O2 [cytosol] + 0.0073409 prot_O95864 [extracellular] → (6Z,9Z)-octadecadienoyl-CoA [cytosol] + 2 H2O [cytosol] + NAD+ [cytosol]
   Genes: FADS2

53. Fatty Acyl Coenzyme A Desaturase (N-C18:2CoA -> N-C18:3CoA) (arm) (arm_DESAT18_9)
   H+ + linoleoyl-CoA + NADH + O2 → pmet_DESAT18_9  (cytosol)
   Genes: FADS2 or FADS1

54. Fatty Acyl Coenzyme A Desaturase (N-C18:2CoA -> N-C18:3CoA) (No1) (DESAT18_9No1)
   0.0073409 prot_O95864 [extracellular] + pmet_DESAT18_9 [cytosol] → gamma-linolenoyl-CoA [cytosol] + 2 H2O [cytosol] + NAD+ [cytosol]
   Genes: FADS2

55. Fatty-Acyl Coenzyme A Elongation (N-C18:3CoA) (arm) (arm_FAEL183)
   gamma-linolenoyl-CoA + 5 H+ + malonyl-CoA + 4 NADPH + O2 → pmet_FAEL183  (cytosol)
   Genes: ELOVL5 or ELOVL4 or ELOVL6 or ELOVL2

56. Fatty-Acyl Coenzyme A Elongation (N-C18:3CoA) (No1) (FAEL183No1)
   0.00010288 prot_Q9NYP7 [extracellular] + pmet_FAEL183 [cytosol] → CO2 [cytosol] + CoA [cytosol] + dihomo-gamma-linolenoyl-CoA [cytosol] + 3 H2O [cytosol] + 4 NADP+ [cytosol]
   Genes: ELOVL5

57. Fatty Acyl Coenzyme A Desaturase (N-C20:3CoA -> N-C20:4CoA) (No1) (DESAT20_1No1)
   dihomo-gamma-linolenoyl-CoA [cytosol] + H+ [cytosol] + NADH [cytosol] + O2 [cytosol] + 0.00079365 prot_O60427 [extracellular] → arachidonyl-CoA [cytosol] + 2 H2O [cytosol] + NAD+ [cytosol]
   Genes: FADS1

58. Fatty-Acyl Coenzyme A Elongation (N-C20:4CoA) (arm) (arm_FAEL204)
   arachidonyl-CoA + 5 H+ + malonyl-CoA + 4 NADPH + O2 → pmet_FAEL204  (cytosol)
   Genes: ELOVL5 or ELOVL4 or ELOVL6 or ELOVL2

59. Fatty-Acyl Coenzyme A Elongation (N-C20:4CoA) (No1) (FAEL204No1)
   0.00010288 prot_Q9NYP7 [extracellular] + pmet_FAEL204 [cytosol] → (7Z,10Z,13Z,16Z)-docosatetraenoyl-CoA [cytosol] + CO2 [cytosol] + CoA [cytosol] + 3 H2O [cytosol] + 4 NADP+ [cytosol]
   Genes: ELOVL5

60. Fatty-Acyl Coenzyme A Elongation (N-C20:4CoA) (No2) (FAEL204No2)
   0.00010288 prot_Q9GZR5 [extracellular] + pmet_FAEL204 [cytosol] → (7Z,10Z,13Z,16Z)-docosatetraenoyl-CoA [cytosol] + CO2 [cytosol] + CoA [cytosol] + 3 H2O [cytosol] + 4 NADP+ [cytosol]
   Genes: ELOVL4

61. Fatty-Acyl Coenzyme A Elongation (N-C20:4CoA) (No3) (FAEL204No3)
   0.00010288 prot_Q9H5J4 [extracellular] + pmet_FAEL204 [cytosol] → (7Z,10Z,13Z,16Z)-docosatetraenoyl-CoA [cytosol] + CO2 [cytosol] + CoA [cytosol] + 3 H2O [cytosol] + 4 NADP+ [cytosol]
   Genes: ELOVL6

62. Fatty-Acyl Coenzyme A Elongation (N-C20:4CoA) (No4) (FAEL204No4)
   0.00010288 prot_Q9NXB9 [extracellular] + pmet_FAEL204 [cytosol] → (7Z,10Z,13Z,16Z)-docosatetraenoyl-CoA [cytosol] + CO2 [cytosol] + CoA [cytosol] + 3 H2O [cytosol] + 4 NADP+ [cytosol]
   Genes: ELOVL2

63. Fatty-Acyl Coenzyme A Elongation (N-C18:3CoA) (No2) (FAEL183No2)
   0.00010288 prot_Q9GZR5 [extracellular] + pmet_FAEL183 [cytosol] → CO2 [cytosol] + CoA [cytosol] + dihomo-gamma-linolenoyl-CoA [cytosol] + 3 H2O [cytosol] + 4 NADP+ [cytosol]
   Genes: ELOVL4

64. Fatty-Acyl Coenzyme A Elongation (N-C18:3CoA) (No3) (FAEL183No3)
   0.00010288 prot_Q9H5J4 [extracellular] + pmet_FAEL183 [cytosol] → CO2 [cytosol] + CoA [cytosol] + dihomo-gamma-linolenoyl-CoA [cytosol] + 3 H2O [cytosol] + 4 NADP+ [cytosol]
   Genes: ELOVL6

65. Fatty-Acyl Coenzyme A Elongation (N-C18:3CoA) (No4) (FAEL183No4)
   0.00010288 prot_Q9NXB9 [extracellular] + pmet_FAEL183 [cytosol] → CO2 [cytosol] + CoA [cytosol] + dihomo-gamma-linolenoyl-CoA [cytosol] + 3 H2O [cytosol] + 4 NADP+ [cytosol]
   Genes: ELOVL2

66. Fatty Acyl Coenzyme A Desaturase (N-C18:2CoA -> N-C18:3CoA) (No2) (DESAT18_9No2)
   0.00079365 prot_O60427 [extracellular] + pmet_DESAT18_9 [cytosol] → gamma-linolenoyl-CoA [cytosol] + 2 H2O [cytosol] + NAD+ [cytosol]
   Genes: FADS1

67. Fatty Acyl Coenzyme A Synthase (N-C8:0CoA), Lumped Reaction (No1) (FAS80COA_LNo1)
   acetyl-CoA [cytosol] + 9 H+ [cytosol] + 3 malonyl-CoA [cytosol] + 6 NADPH [cytosol] + 0.00010288 prot_P49327 [extracellular] → 3 CO2 [cytosol] + 3 CoA [cytosol] + 3 H2O [cytosol] + 6 NADP+ [cytosol] + octanoyl-CoA [cytosol]
   Genes: FASN

68. (3R)-3-Hydroxytetradecanoyl-[Acyl-Carrier-Protein]:NADP+ Oxidoreductase Fatty Acid Biosynthesis (No1) (r0701No1)
   HMA [cytosol] + NADP+ [cytosol] + 6.6138e-11 prot_P49327 [extracellular] → 3-oxotetradecanoyl-[ACP] [cytosol] + NADPH [cytosol]
   Genes: FASN

69. RE0569E (No1) (RE0569ENo1)
   H+ + malonyl-CoA + eicosanoyl-CoA + 0.00010684 prot_Q9Y4K0 → CO2 + CoA + 3-oxodocosanoyl-CoA  (extracellular)
   Genes: LOXL2

70. RE3241R (arm) (arm_RE3241R)
   H+ + malonyl-CoA + palmitoleoyl-CoA → pmet_RE3241R  (endoplasmic reticulum)
   Genes: ELOVL5 or ELOVL1 or ELOVL6 or ELOVL2

71. RE3241R (No1) (RE3241RNo1)
   0.00010288 prot_Q9NYP7 [extracellular] + pmet_RE3241R [endoplasmic reticulum] → CO2 [endoplasmic reticulum] + CoA [endoplasmic reticulum] + 3-Oxo-Cis-9-Octadecenoyl Coenzyme A [endoplasmic reticulum]
   Genes: ELOVL5

72. RE3242R (No1) (RE3242RNo1)
   H+ [endoplasmic reticulum] + NADPH [endoplasmic reticulum] + 3-Oxo-Cis-9-Octadecenoyl Coenzyme A [endoplasmic reticulum] + 3.8052e-06 prot_Q9BW60 [extracellular] → NADP+ [endoplasmic reticulum] + 3(S)-Hydroxy-Cis-9-Octadecenoyl Coenzyme A [endoplasmic reticulum]
   Genes: ELOVL1

73. RE3243R (No1) (RE3243RNo1)
   3(S)-Hydroxy-Cis-9-Octadecenoyl Coenzyme A [endoplasmic reticulum] + 1.4172e-07 prot_Q9BW60 [extracellular] → H2O [endoplasmic reticulum] + Trans,Cis-2,9-Octadecadienoyl Coenzyme A [endoplasmic reticulum]
   Genes: ELOVL1

74. RE3244R (No1) (RE3244RNo1)
   H+ [endoplasmic reticulum] + NADPH [endoplasmic reticulum] + Trans,Cis-2,9-Octadecadienoyl Coenzyme A [endoplasmic reticulum] + 3.8052e-06 prot_Q9BW60 [extracellular] → NADP+ [endoplasmic reticulum] + oleoyl-CoA [endoplasmic reticulum]
   Genes: ELOVL1

75. RE3224R (arm) (arm_RE3224R)
   H+ + malonyl-CoA + oleoyl-CoA → pmet_RE3224R  (endoplasmic reticulum)
   Genes: ELOVL5 or ELOVL1 or ELOVL6 or ELOVL2

76. RE3224R (No1) (RE3224RNo1)
   0.00010288 prot_Q9NYP7 [extracellular] + pmet_RE3224R [endoplasmic reticulum] → CO2 [endoplasmic reticulum] + CoA [endoplasmic reticulum] + 3-oxo-11-cis-eicosenoyl-CoA [endoplasmic reticulum]
   Genes: ELOVL5

77. RE3227R (No1) (RE3227RNo1)
   H+ [endoplasmic reticulum] + NADPH [endoplasmic reticulum] + 3-oxo-11-cis-eicosenoyl-CoA [endoplasmic reticulum] + 3.8052e-06 prot_Q9BW60 [extracellular] → NADP+ [endoplasmic reticulum] + 3(S)-hydroxy-11-cis-eicosenoyl-CoA [endoplasmic reticulum]
   Genes: ELOVL1

78. RE3228R (No1) (RE3228RNo1)
   3(S)-hydroxy-11-cis-eicosenoyl-CoA [endoplasmic reticulum] + 1.4172e-07 prot_Q9BW60 [extracellular] → H2O [endoplasmic reticulum] + trans,cis-2,11-eicosadienoyl-CoA [endoplasmic reticulum]
   Genes: ELOVL1

79. RE3229R (No1) (RE3229RNo1)
   H+ [endoplasmic reticulum] + NADPH [endoplasmic reticulum] + trans,cis-2,11-eicosadienoyl-CoA [endoplasmic reticulum] + 3.8052e-06 prot_Q9BW60 [extracellular] → (11Z)-eicosenoyl-CoA [endoplasmic reticulum] + NADP+ [endoplasmic reticulum]
   Genes: ELOVL1

80. RE3225R (arm) (arm_RE3225R)
   (11Z)-eicosenoyl-CoA + H+ + malonyl-CoA → pmet_RE3225R  (endoplasmic reticulum)
   Genes: ELOVL5 or ELOVL1 or ELOVL6 or ELOVL2

81. RE3225R (No1) (RE3225RNo1)
   0.00010288 prot_Q9NYP7 [extracellular] + pmet_RE3225R [endoplasmic reticulum] → CO2 [endoplasmic reticulum] + CoA [endoplasmic reticulum] + 3-oxo-13cis-docosenoyl-CoA [endoplasmic reticulum]
   Genes: ELOVL5

82. RE3230R (No1) (RE3230RNo1)
   H+ [endoplasmic reticulum] + NADPH [endoplasmic reticulum] + 3-oxo-13cis-docosenoyl-CoA [endoplasmic reticulum] + 3.8052e-06 prot_Q9BW60 [extracellular] → NADP+ [endoplasmic reticulum] + 3(S)-hydroxy-13-cis-docosenoyl-CoA [endoplasmic reticulum]
   Genes: ELOVL1

83. RE3231R (No1) (RE3231RNo1)
   3(S)-hydroxy-13-cis-docosenoyl-CoA [endoplasmic reticulum] + 1.4172e-07 prot_Q9BW60 [extracellular] → H2O [endoplasmic reticulum] + trans,cis-2,13-docosadienoyl-CoA [endoplasmic reticulum]
   Genes: ELOVL1

84. RE3232R (No1) (RE3232RNo1)
   H+ [endoplasmic reticulum] + NADPH [endoplasmic reticulum] + trans,cis-2,13-docosadienoyl-CoA [endoplasmic reticulum] + 3.8052e-06 prot_Q9BW60 [extracellular] → (13Z)-docosenoyl-CoA [endoplasmic reticulum] + NADP+ [endoplasmic reticulum]
   Genes: ELOVL1

85. RE3226R (arm) (arm_RE3226R)
   (13Z)-docosenoyl-CoA + H+ + malonyl-CoA → pmet_RE3226R  (endoplasmic reticulum)
   Genes: ELOVL5 or ELOVL1 or ELOVL6 or ELOVL2

86. RE3226R (No1) (RE3226RNo1)
   0.00010288 prot_Q9NYP7 [extracellular] + pmet_RE3226R [endoplasmic reticulum] → CO2 [endoplasmic reticulum] + CoA [endoplasmic reticulum] + 3-oxo-cis-15-tetracosaenoyl-CoA [endoplasmic reticulum]
   Genes: ELOVL5

87. RE3234R (No1) (RE3234RNo1)
   H+ [endoplasmic reticulum] + NADPH [endoplasmic reticulum] + 3-oxo-cis-15-tetracosaenoyl-CoA [endoplasmic reticulum] + 3.8052e-06 prot_Q9BW60 [extracellular] → NADP+ [endoplasmic reticulum] + 3(S)-hydroxy-cis-15-tetracosaenoyl-CoA [endoplasmic reticulum]
   Genes: ELOVL1

88. RE3235R (No1) (RE3235RNo1)
   3(S)-hydroxy-cis-15-tetracosaenoyl-CoA [endoplasmic reticulum] + 1.4172e-07 prot_Q9BW60 [extracellular] → H2O [endoplasmic reticulum] + trans,cis-2,15-tetracosadienoyl-CoA [endoplasmic reticulum]
   Genes: ELOVL1

89. RE3236R (No1) (RE3236RNo1)
   H+ [endoplasmic reticulum] + NADPH [endoplasmic reticulum] + trans,cis-2,15-tetracosadienoyl-CoA [endoplasmic reticulum] + 3.8052e-06 prot_Q9BW60 [extracellular] → (15Z)-tetracosenoyl-CoA [endoplasmic reticulum] + NADP+ [endoplasmic reticulum]
   Genes: ELOVL1

90. RE3236R (reversible) (No1) (RE3236R_REVNo1)
   (15Z)-tetracosenoyl-CoA [endoplasmic reticulum] + NADP+ [endoplasmic reticulum] + 1.4172e-07 prot_Q9BW60 [extracellular] → H+ [endoplasmic reticulum] + NADPH [endoplasmic reticulum] + trans,cis-2,15-tetracosadienoyl-CoA [endoplasmic reticulum]
   Genes: ELOVL1

91. RE3235R (reversible) (No1) (RE3235R_REVNo1)
   H2O [endoplasmic reticulum] + trans,cis-2,15-tetracosadienoyl-CoA [endoplasmic reticulum] + 1.4172e-07 prot_Q9BW60 [extracellular] → 3(S)-hydroxy-cis-15-tetracosaenoyl-CoA [endoplasmic reticulum]
   Genes: ELOVL1

92. RE3234R (reversible) (No1) (RE3234R_REVNo1)
   NADP+ [endoplasmic reticulum] + 3(S)-hydroxy-cis-15-tetracosaenoyl-CoA [endoplasmic reticulum] + 1.4172e-07 prot_Q9BW60 [extracellular] → H+ [endoplasmic reticulum] + NADPH [endoplasmic reticulum] + 3-oxo-cis-15-tetracosaenoyl-CoA [endoplasmic reticulum]
   Genes: ELOVL1

93. RE3226R (No2) (RE3226RNo2)
   0.00010288 prot_Q9BW60 [extracellular] + pmet_RE3226R [endoplasmic reticulum] → CO2 [endoplasmic reticulum] + CoA [endoplasmic reticulum] + 3-oxo-cis-15-tetracosaenoyl-CoA [endoplasmic reticulum]
   Genes: ELOVL1

94. RE3226R (No3) (RE3226RNo3)
   0.00010288 prot_Q9H5J4 [extracellular] + pmet_RE3226R [endoplasmic reticulum] → CO2 [endoplasmic reticulum] + CoA [endoplasmic reticulum] + 3-oxo-cis-15-tetracosaenoyl-CoA [endoplasmic reticulum]
   Genes: ELOVL6

95. RE3226R (No4) (RE3226RNo4)
   0.00010288 prot_Q9NXB9 [extracellular] + pmet_RE3226R [endoplasmic reticulum] → CO2 [endoplasmic reticulum] + CoA [endoplasmic reticulum] + 3-oxo-cis-15-tetracosaenoyl-CoA [endoplasmic reticulum]
   Genes: ELOVL2

96. RE3232R (reversible) (No1) (RE3232R_REVNo1)
   (13Z)-docosenoyl-CoA [endoplasmic reticulum] + NADP+ [endoplasmic reticulum] + 1.4172e-07 prot_Q9BW60 [extracellular] → H+ [endoplasmic reticulum] + NADPH [endoplasmic reticulum] + trans,cis-2,13-docosadienoyl-CoA [endoplasmic reticulum]
   Genes: ELOVL1

97. RE3231R (reversible) (No1) (RE3231R_REVNo1)
   H2O [endoplasmic reticulum] + trans,cis-2,13-docosadienoyl-CoA [endoplasmic reticulum] + 1.4172e-07 prot_Q9BW60 [extracellular] → 3(S)-hydroxy-13-cis-docosenoyl-CoA [endoplasmic reticulum]
   Genes: ELOVL1

98. RE3230R (reversible) (No1) (RE3230R_REVNo1)
   NADP+ [endoplasmic reticulum] + 3(S)-hydroxy-13-cis-docosenoyl-CoA [endoplasmic reticulum] + 1.4172e-07 prot_Q9BW60 [extracellular] → H+ [endoplasmic reticulum] + NADPH [endoplasmic reticulum] + 3-oxo-13cis-docosenoyl-CoA [endoplasmic reticulum]
   Genes: ELOVL1

99. RE3225R (No2) (RE3225RNo2)
   0.00010288 prot_Q9BW60 [extracellular] + pmet_RE3225R [endoplasmic reticulum] → CO2 [endoplasmic reticulum] + CoA [endoplasmic reticulum] + 3-oxo-13cis-docosenoyl-CoA [endoplasmic reticulum]
   Genes: ELOVL1

100. RE3225R (No3) (RE3225RNo3)
   0.00010288 prot_Q9H5J4 [extracellular] + pmet_RE3225R [endoplasmic reticulum] → CO2 [endoplasmic reticulum] + CoA [endoplasmic reticulum] + 3-oxo-13cis-docosenoyl-CoA [endoplasmic reticulum]
   Genes: ELOVL6

101. RE3225R (No4) (RE3225RNo4)
   0.00010288 prot_Q9NXB9 [extracellular] + pmet_RE3225R [endoplasmic reticulum] → CO2 [endoplasmic reticulum] + CoA [endoplasmic reticulum] + 3-oxo-13cis-docosenoyl-CoA [endoplasmic reticulum]
   Genes: ELOVL2

102. RE3229R (reversible) (No1) (RE3229R_REVNo1)
   (11Z)-eicosenoyl-CoA [endoplasmic reticulum] + NADP+ [endoplasmic reticulum] + 1.4172e-07 prot_Q9BW60 [extracellular] → H+ [endoplasmic reticulum] + NADPH [endoplasmic reticulum] + trans,cis-2,11-eicosadienoyl-CoA [endoplasmic reticulum]
   Genes: ELOVL1

103. RE3228R (reversible) (No1) (RE3228R_REVNo1)
   H2O [endoplasmic reticulum] + trans,cis-2,11-eicosadienoyl-CoA [endoplasmic reticulum] + 1.4172e-07 prot_Q9BW60 [extracellular] → 3(S)-hydroxy-11-cis-eicosenoyl-CoA [endoplasmic reticulum]
   Genes: ELOVL1

104. RE3227R (reversible) (No1) (RE3227R_REVNo1)
   NADP+ [endoplasmic reticulum] + 3(S)-hydroxy-11-cis-eicosenoyl-CoA [endoplasmic reticulum] + 1.4172e-07 prot_Q9BW60 [extracellular] → H+ [endoplasmic reticulum] + NADPH [endoplasmic reticulum] + 3-oxo-11-cis-eicosenoyl-CoA [endoplasmic reticulum]
   Genes: ELOVL1

105. RE3224R (No2) (RE3224RNo2)
   0.00010288 prot_Q9BW60 [extracellular] + pmet_RE3224R [endoplasmic reticulum] → CO2 [endoplasmic reticulum] + CoA [endoplasmic reticulum] + 3-oxo-11-cis-eicosenoyl-CoA [endoplasmic reticulum]
   Genes: ELOVL1

106. RE3224R (No3) (RE3224RNo3)
   0.00010288 prot_Q9H5J4 [extracellular] + pmet_RE3224R [endoplasmic reticulum] → CO2 [endoplasmic reticulum] + CoA [endoplasmic reticulum] + 3-oxo-11-cis-eicosenoyl-CoA [endoplasmic reticulum]
   Genes: ELOVL6

107. RE3224R (No4) (RE3224RNo4)
   0.00010288 prot_Q9NXB9 [extracellular] + pmet_RE3224R [endoplasmic reticulum] → CO2 [endoplasmic reticulum] + CoA [endoplasmic reticulum] + 3-oxo-11-cis-eicosenoyl-CoA [endoplasmic reticulum]
   Genes: ELOVL2

108. RE3244R (reversible) (No1) (RE3244R_REVNo1)
   NADP+ [endoplasmic reticulum] + oleoyl-CoA [endoplasmic reticulum] + 0.0037037 prot_Q9BW60 [extracellular] → H+ [endoplasmic reticulum] + NADPH [endoplasmic reticulum] + Trans,Cis-2,9-Octadecadienoyl Coenzyme A [endoplasmic reticulum]
   Genes: ELOVL1

109. RE3243R (reversible) (No1) (RE3243R_REVNo1)
   H2O [endoplasmic reticulum] + Trans,Cis-2,9-Octadecadienoyl Coenzyme A [endoplasmic reticulum] + 1.4172e-07 prot_Q9BW60 [extracellular] → 3(S)-Hydroxy-Cis-9-Octadecenoyl Coenzyme A [endoplasmic reticulum]
   Genes: ELOVL1

110. RE3242R (reversible) (No1) (RE3242R_REVNo1)
   NADP+ [endoplasmic reticulum] + 3(S)-Hydroxy-Cis-9-Octadecenoyl Coenzyme A [endoplasmic reticulum] + 1.4172e-07 prot_Q9BW60 [extracellular] → H+ [endoplasmic reticulum] + NADPH [endoplasmic reticulum] + 3-Oxo-Cis-9-Octadecenoyl Coenzyme A [endoplasmic reticulum]
   Genes: ELOVL1

111. RE3241R (No2) (RE3241RNo2)
   0.00010288 prot_Q9BW60 [extracellular] + pmet_RE3241R [endoplasmic reticulum] → CO2 [endoplasmic reticulum] + CoA [endoplasmic reticulum] + 3-Oxo-Cis-9-Octadecenoyl Coenzyme A [endoplasmic reticulum]
   Genes: ELOVL1

112. RE3241R (No3) (RE3241RNo3)
   0.00010288 prot_Q9H5J4 [extracellular] + pmet_RE3241R [endoplasmic reticulum] → CO2 [endoplasmic reticulum] + CoA [endoplasmic reticulum] + 3-Oxo-Cis-9-Octadecenoyl Coenzyme A [endoplasmic reticulum]
   Genes: ELOVL6

113. RE3241R (No4) (RE3241RNo4)
   0.00010288 prot_Q9NXB9 [extracellular] + pmet_RE3241R [endoplasmic reticulum] → CO2 [endoplasmic reticulum] + CoA [endoplasmic reticulum] + 3-Oxo-Cis-9-Octadecenoyl Coenzyme A [endoplasmic reticulum]
   Genes: ELOVL2

114. Desaturation of Myristic Acid to 9-Tetradecenoic Acid (No1) (DESAT14_9No1)
   H+ [cytosol] + myristoyl-CoA [cytosol] + NADH [cytosol] + O2 [cytosol] + 0.0073409 prot_O95864 [extracellular] → 2 H2O [cytosol] + NAD+ [cytosol] + Tetradecenoyl Coenzyme A (N-C14:1) [cytosol]
   Genes: FADS2